One subsystem of ecMouseGEM_batch (ecModels, model), a genome-scale metabolic model of an organism that the file does not name: 125 reactions and 48 genes.

1. MA-R08517, EC 4.2.3.3
   GAP -> methylglyoxal + Pi  (cytosol)

2. (arm)
   GSH + methylglyoxal -> pmet_MA-R03853  (cytosol)
   Genes: Glo1 or Glod4

3. (No1)
   pmet_MA-R03853 + 2.354e-07 prot_Q9CPU0 -> (R)-S-lactoylglutathione  (cytosol)
   Genes: Glo1

4. (arm)
   (R)-S-lactoylglutathione + H2O -> pmet_MA-R03857  (cytosol)
   Genes: Hagh or Haghl

5. (No1)
   pmet_MA-R03857 + 6.1728e-07 prot_Q99KB8 -> D-lactate + GSH + H+  (cytosol)
   Genes: Hagh

6. (arm)
   D-lactate [cytosol] + 2 ferricytochrome C [mitochondria] -> pmet_MA-R03859 [cytosol]
   Genes: Cyb5d1 or Ldhd

7. (No1)
   pmet_MA-R03859 [cytosol] + 1.292e-06 prot_Q5NCY3 [cytosol] -> 2 ferrocytochrome C [mitochondria] + 2 H+ [cytosol] + pyruvate [cytosol]
   Genes: Cyb5d1

8. (reversible) (No1)
   H+ + NADH + pyruvate + 6.7751e-06 prot_Q7TNG8 -> D-lactate + NAD+  (cytosol)
   Genes: Ldhd

9. (No1)
   D-lactate + NAD+ + 5.0505e-06 prot_Q7TNG8 -> H+ + NADH + pyruvate  (cytosol)
   Genes: Ldhd

10. (No2)
   pmet_MA-R03859 [cytosol] + 1.292e-06 prot_Q7TNG8 [cytosol] -> 2 ferrocytochrome C [mitochondria] + 2 H+ [cytosol] + pyruvate [cytosol]
   Genes: Ldhd

11. (reversible) (arm)
   D-lactaldehyde + GSH + NAD+ -> pmet_MA-R08502_REV  (cytosol)
   Genes: Adh1 or Adh4 or Adh5 or Adh6b or Adh7 or Adhfe1

12. (reversible) (No1)
   0.00038742 prot_P00329 + pmet_MA-R08502_REV -> (R)-S-lactoylglutathione + H+ + NADH  (cytosol)
   Genes: Adh1

13. (arm)
   (R)-S-lactoylglutathione + H+ + NADH -> pmet_MA-R08502  (cytosol)
   Genes: Adh1 or Adh4 or Adh5 or Adh6b or Adh7 or Adhfe1

14. (No1)
   1.292e-06 prot_P00329 + pmet_MA-R08502 -> D-lactaldehyde + GSH + NAD+  (cytosol)
   Genes: Adh1

15. (arm)
   D-lactaldehyde + H2O + NAD+ -> pmet_MA-R08504  (cytosol)
   Genes: Aldh1b1 or Aldh2 or Aldh3a2 or Aldh7a1 or Aldh9a1

16. (No1)
   7.9365e-05 prot_Q9CZS1 + pmet_MA-R08504 -> D-lactate + 2 H+ + NADH  (cytosol)
   Genes: Aldh1b1

17. (No2)
   7.9365e-05 prot_P47738 + pmet_MA-R08504 -> D-lactate + 2 H+ + NADH  (cytosol)
   Genes: Aldh2

18. (No3)
   7.9365e-05 prot_P47740 + pmet_MA-R08504 -> D-lactate + 2 H+ + NADH  (cytosol)
   Genes: Aldh3a2

19. (No4)
   7.9365e-05 prot_Q9DBF1 + pmet_MA-R08504 -> D-lactate + 2 H+ + NADH  (cytosol)
   Genes: Aldh7a1

20. (No5)
   7.9365e-05 prot_Q9JLJ2 + pmet_MA-R08504 -> D-lactate + 2 H+ + NADH  (cytosol)
   Genes: Aldh9a1

21. (arm)
   D-lactaldehyde + H+ + NADPH -> pmet_MA-R08509  (cytosol)
   Genes: Akr1a1 or Akr1b3 or Akr7a5

22. (No1)
   2.0276e-05 prot_Q9JII6 + pmet_MA-R08509 -> NADP+ + propane-1,2-diol  (cytosol)
   Genes: Akr1a1

23. (arm)
   NAD+ + propane-1,2-diol -> pmet_MA-R08507  (cytosol)
   Genes: Adh1 or Adh4 or Adh5 or Adh6b or Adh7 or Adhfe1 or Zadh2

24. (No1)
   0.00038742 prot_P00329 + pmet_MA-R08507 -> D-lactaldehyde + H+ + NADH  (cytosol)
   Genes: Adh1

25. (No2)
   0.013889 prot_Q9QYY9 + pmet_MA-R08507 -> D-lactaldehyde + H+ + NADH  (cytosol)
   Genes: Adh4

26. (No3)
   0.00011111 prot_P28474 + pmet_MA-R08507 -> D-lactaldehyde + H+ + NADH  (cytosol)
   Genes: Adh5

27. (No4)
   0.00038742 prot_Q64437 + pmet_MA-R08507 -> D-lactaldehyde + H+ + NADH  (cytosol)
   Genes: Adh7

28. (No5)
   5.0505e-06 prot_Q8R0N6 + pmet_MA-R08507 -> D-lactaldehyde + H+ + NADH  (cytosol)
   Genes: Adhfe1

29. (No6)
   0.0011111 prot_Q8BGC4 + pmet_MA-R08507 -> D-lactaldehyde + H+ + NADH  (cytosol)
   Genes: Zadh2

30. (arm)
   NAD+ + propane-1,2-diol -> pmet_MA-R08508  (cytosol)
   Genes: Adh1 or Adh4 or Adh5 or Adh6b or Adh7 or Adhfe1 or Zadh2

31. (No1)
   0.00038742 prot_P00329 + pmet_MA-R08508 -> H+ + lactaldehyde + NADH  (cytosol)
   Genes: Adh1

32. (arm)
   H+ + lactaldehyde + NADPH -> pmet_MA-R03855  (cytosol)
   Genes: Akr1b3 or Akr1b8

33. (No1)
   1.9425e-06 prot_P45376 + pmet_MA-R03855 -> NADP+ + propane-1,2-diol  (cytosol)
   Genes: Akr1b3

34. (No2)
   1.9425e-06 prot_P45377 + pmet_MA-R03855 -> NADP+ + propane-1,2-diol  (cytosol)
   Genes: Akr1b8

35. (arm)
   H2O + lactaldehyde + NAD+ -> pmet_MA-R08503  (cytosol)
   Genes: Aldh1a3 or Aldh3a1 or Aldh3a2 or Aldh3b1 or Aldh3b2 or Aldh7a1 or Aldh9a1

36. (No1)
   8.4175e-05 prot_Q9JHW9 + pmet_MA-R08503 -> 2 H+ + L-lactate + NADH  (cytosol)
   Genes: Aldh1a3

37. (arm)
   2 ferricytochrome C [mitochondria] + L-lactate [cytosol] -> pmet_MA-R08514 [mitochondria]
   Genes: Cyb5d1 or Ldhd

38. (No1)
   0.00060386 prot_Q5NCY3 [cytosol] + pmet_MA-R08514 [mitochondria] -> 2 ferrocytochrome C [mitochondria] + 2 H+ [cytosol] + pyruvate [cytosol]
   Genes: Cyb5d1

39. (No2)
   0.00060386 prot_Q7TNG8 [cytosol] + pmet_MA-R08514 [mitochondria] -> 2 ferrocytochrome C [mitochondria] + 2 H+ [cytosol] + pyruvate [cytosol]
   Genes: Ldhd

40. (No2)
   1.4775e-05 prot_P47739 + pmet_MA-R08503 -> 2 H+ + L-lactate + NADH  (cytosol)
   Genes: Aldh3a1

41. (No3)
   7.9365e-05 prot_P47740 + pmet_MA-R08503 -> 2 H+ + L-lactate + NADH  (cytosol)
   Genes: Aldh3a2

42. (No4)
   1.4775e-05 prot_Q80VQ0 + pmet_MA-R08503 -> 2 H+ + L-lactate + NADH  (cytosol)
   Genes: Aldh3b1

43. (No5)
   7.9365e-05 prot_E9Q3E1 + pmet_MA-R08503 -> 2 H+ + L-lactate + NADH  (cytosol)
   Genes: Aldh3b2

44. (No6)
   7.9365e-05 prot_Q9DBF1 + pmet_MA-R08503 -> 2 H+ + L-lactate + NADH  (cytosol)
   Genes: Aldh7a1

45. (No7)
   7.9365e-05 prot_Q9JLJ2 + pmet_MA-R08503 -> 2 H+ + L-lactate + NADH  (cytosol)
   Genes: Aldh9a1

46. (No2)
   0.013889 prot_Q9QYY9 + pmet_MA-R08508 -> H+ + lactaldehyde + NADH  (cytosol)
   Genes: Adh4

47. (No3)
   0.00011111 prot_P28474 + pmet_MA-R08508 -> H+ + lactaldehyde + NADH  (cytosol)
   Genes: Adh5

48. (No4)
   0.00038742 prot_Q64437 + pmet_MA-R08508 -> H+ + lactaldehyde + NADH  (cytosol)
   Genes: Adh7

49. (No5)
   5.0505e-06 prot_Q8R0N6 + pmet_MA-R08508 -> H+ + lactaldehyde + NADH  (cytosol)
   Genes: Adhfe1

50. (No6)
   0.0011111 prot_Q8BGC4 + pmet_MA-R08508 -> H+ + lactaldehyde + NADH  (cytosol)
   Genes: Zadh2

51. (No2)
   1.9425e-06 prot_P45376 + pmet_MA-R08509 -> NADP+ + propane-1,2-diol  (cytosol)
   Genes: Akr1b3

52. (No3)
   8.1699e-06 prot_Q8CG76 + pmet_MA-R08509 -> NADP+ + propane-1,2-diol  (cytosol)
   Genes: Akr7a5

53. (No2)
   0.013889 prot_Q9QYY9 + pmet_MA-R08502 -> D-lactaldehyde + GSH + NAD+  (cytosol)
   Genes: Adh4

54. (No3)
   8.0515e-06 prot_P28474 + pmet_MA-R08502 -> D-lactaldehyde + GSH + NAD+  (cytosol)
   Genes: Adh5

55. (No4)
   1.292e-06 prot_Q64437 + pmet_MA-R08502 -> D-lactaldehyde + GSH + NAD+  (cytosol)
   Genes: Adh7

56. (No5)
   6.7751e-06 prot_Q8R0N6 + pmet_MA-R08502 -> D-lactaldehyde + GSH + NAD+  (cytosol)
   Genes: Adhfe1

57. (reversible) (No2)
   0.013889 prot_Q9QYY9 + pmet_MA-R08502_REV -> (R)-S-lactoylglutathione + H+ + NADH  (cytosol)
   Genes: Adh4

58. (reversible) (No3)
   0.00011111 prot_P28474 + pmet_MA-R08502_REV -> (R)-S-lactoylglutathione + H+ + NADH  (cytosol)
   Genes: Adh5

59. (reversible) (No4)
   0.00038742 prot_Q64437 + pmet_MA-R08502_REV -> (R)-S-lactoylglutathione + H+ + NADH  (cytosol)
   Genes: Adh7

60. (reversible) (No5)
   5.0505e-06 prot_Q8R0N6 + pmet_MA-R08502_REV -> (R)-S-lactoylglutathione + H+ + NADH  (cytosol)
   Genes: Adhfe1

61. (No2)
   pmet_MA-R03857 + 6.1728e-07 prot_Q9DB32 -> D-lactate + GSH + H+  (cytosol)
   Genes: Haghl

62. (No2)
   pmet_MA-R03853 + 2.354e-07 prot_Q9CPV4 -> (R)-S-lactoylglutathione  (cytosol)
   Genes: Glod4

63. (arm)
   H+ + methylglyoxal + NADH -> pmet_MA-R03854  (cytosol)
   Genes: Akr1b3 or Akr1b8

64. (No1)
   0.00064599 prot_P45376 + pmet_MA-R03854 -> lactaldehyde + NAD+  (cytosol)
   Genes: Akr1b3

65. (No2)
   0.00064599 prot_P45377 + pmet_MA-R03854 -> lactaldehyde + NAD+  (cytosol)
   Genes: Akr1b8

66. (arm)
   H+ + methylglyoxal + NADPH -> pmet_MA-R08497  (cytosol)
   Genes: Akr1a1 or Akr1b3 or Akr7a5

67. (No1)
   1.0365e-05 prot_Q9JII6 + pmet_MA-R08497 -> hydroxyacetone + NADP+  (cytosol)
   Genes: Akr1a1

68. (No1)
   H+ + hydroxyacetone + NADPH + O2 + 1.177e-05 prot_Q05421 -> 2 H2O + methylglyoxal + NADP+  (cytosol)
   Genes: Cyp2e1

69. (No1)
   H+ + methylglyoxal + NADPH + 4.1459e-06 prot_Q91Z53 -> D-lactaldehyde + NADP+  (cytosol)
   Genes: Grhpr

70. (arm)
   H+ + hydroxyacetone + NADPH -> pmet_MA-R08500  (cytosol)
   Genes: Akr1a1 or Akr1b3 or Akr7a5

71. (No1)
   1.0365e-05 prot_Q9JII6 + pmet_MA-R08500 -> NADP+ + propane-1,2-diol  (cytosol)
   Genes: Akr1a1

72. (No2)
   1.9425e-06 prot_P45376 + pmet_MA-R08500 -> NADP+ + propane-1,2-diol  (cytosol)
   Genes: Akr1b3

73. (No3)
   8.1699e-06 prot_Q8CG76 + pmet_MA-R08500 -> NADP+ + propane-1,2-diol  (cytosol)
   Genes: Akr7a5

74. (No2)
   0.00064599 prot_P45376 + pmet_MA-R08497 -> hydroxyacetone + NADP+  (cytosol)
   Genes: Akr1b3

75. (No3)
   8.1699e-06 prot_Q8CG76 + pmet_MA-R08497 -> hydroxyacetone + NADP+  (cytosol)
   Genes: Akr7a5

76. (arm)
   acetaldehyde + H2O + NAD+ -> pmet_MA-R01568  (cytosol)
   Genes: Aldh1a3 or Aldh3a1 or Aldh3b1 or Aldh3b2

77. (No1)
   8.4175e-05 prot_Q9JHW9 + pmet_MA-R01568 -> acetate + 2 H+ + NADH  (cytosol)
   Genes: Aldh1a3

78. (No2)
   8.2919e-06 prot_P47739 + pmet_MA-R01568 -> acetate + 2 H+ + NADH  (cytosol)
   Genes: Aldh3a1

79. (No3)
   8.2919e-06 prot_Q80VQ0 + pmet_MA-R01568 -> acetate + 2 H+ + NADH  (cytosol)
   Genes: Aldh3b1

80. (No4)
   1.41e-05 prot_E9Q3E1 + pmet_MA-R01568 -> acetate + 2 H+ + NADH  (cytosol)
   Genes: Aldh3b2

81. (arm)
   malate + NAD+ -> pmet_MA-R04087  (mitochondria)
   Genes: Me2 or Me3

82. (No1)
   pmet_MA-R04087 [mitochondria] + 5.0505e-06 prot_Q99KE1 [cytosol] -> CO2 [mitochondria] + NADH [mitochondria] + pyruvate [mitochondria]
   Genes: Me2

83. (No1)
   ATP [mitochondria] + HCO3- [mitochondria] + pyruvate [mitochondria] + 6.9444e-05 prot_Q05920 [cytosol] -> ADP [mitochondria] + H+ [mitochondria] + OAA [mitochondria] + Pi [mitochondria]
   Genes: Pcx

84. (No1)
   GTP [mitochondria] + OAA [mitochondria] + 5.144e-06 prot_Q8BH04 [cytosol] -> CO2 [mitochondria] + GDP [mitochondria] + PEP [mitochondria]
   Genes: Pck2

85. (arm)
   H+ + NADH + pyruvate -> pmet_MA-R04280  (mitochondria)
   Genes: Ldha or Ldhal6b or Ldhb or Ldhc or Uevld

86. (No1)
   1.0046e-06 prot_P06151 [cytosol] + pmet_MA-R04280 [mitochondria] -> L-lactate [mitochondria] + NAD+ [mitochondria]
   Genes: Ldha

87. (reversible) (arm)
   L-lactate + NAD+ -> pmet_MA-R04280_REV  (mitochondria)
   Genes: Ldha or Ldhal6b or Ldhb or Ldhc or Uevld

88. (reversible) (No1)
   1.0046e-06 prot_P06151 [cytosol] + pmet_MA-R04280_REV [mitochondria] -> H+ [mitochondria] + NADH [mitochondria] + pyruvate [mitochondria]
   Genes: Ldha

89. (reversible) (No2)
   1.0046e-06 prot_P16125 [cytosol] + pmet_MA-R04280_REV [mitochondria] -> H+ [mitochondria] + NADH [mitochondria] + pyruvate [mitochondria]
   Genes: Ldhb

90. (reversible) (No3)
   1.0046e-06 prot_P00342 [cytosol] + pmet_MA-R04280_REV [mitochondria] -> H+ [mitochondria] + NADH [mitochondria] + pyruvate [mitochondria]
   Genes: Ldhc

91. (reversible) (No4)
   1.0046e-06 prot_Q3U1V6 [cytosol] + pmet_MA-R04280_REV [mitochondria] -> H+ [mitochondria] + NADH [mitochondria] + pyruvate [mitochondria]
   Genes: Uevld

92. (No2)
   1.0046e-06 prot_P16125 [cytosol] + pmet_MA-R04280 [mitochondria] -> L-lactate [mitochondria] + NAD+ [mitochondria]
   Genes: Ldhb

93. (No3)
   1.0046e-06 prot_P00342 [cytosol] + pmet_MA-R04280 [mitochondria] -> L-lactate [mitochondria] + NAD+ [mitochondria]
   Genes: Ldhc

94. (No4)
   1.0046e-06 prot_Q3U1V6 [cytosol] + pmet_MA-R04280 [mitochondria] -> L-lactate [mitochondria] + NAD+ [mitochondria]
   Genes: Uevld

95. (No2)
   pmet_MA-R04087 [mitochondria] + 5.4466e-06 prot_Q8BMF3 [cytosol] -> CO2 [mitochondria] + NADH [mitochondria] + pyruvate [mitochondria]
   Genes: Me3

96. (arm)
   malate + NADP+ -> pmet_MA-R04089  (cytosol)
   Genes: Me1 or Rwdd2a

97. (No1)
   pmet_MA-R04089 + 2.0455e-06 prot_P06801 -> CO2 + NADPH + pyruvate  (cytosol)
   Genes: Me1

98. (No2)
   pmet_MA-R04089 + 2.0455e-06 prot_Q9D9S3 -> CO2 + NADPH + pyruvate  (cytosol)
   Genes: Rwdd2a

99. (arm)
   malate + NADP+ -> pmet_MA-R04091  (mitochondria)
   Genes: Me2 or Me3

100. (No1)
   5.0505e-06 prot_Q99KE1 [cytosol] + pmet_MA-R04091 [mitochondria] -> CO2 [mitochondria] + NADPH [mitochondria] + pyruvate [mitochondria]
   Genes: Me2

101. (No2)
   2.0455e-06 prot_Q8BMF3 [cytosol] + pmet_MA-R04091 [mitochondria] -> CO2 [mitochondria] + NADPH [mitochondria] + pyruvate [mitochondria]
   Genes: Me3

102. (No1)
   acetyl-CoA + H2O + 3.8261e-05 prot_Q9DBK0 -> acetate + CoA + H+  (cytosol)
   Genes: Acot12

103. (No1)
   acetyl-CoA [mitochondria] + H2O [mitochondria] + 3.8261e-05 prot_Q9DBK0 [cytosol] -> acetate [mitochondria] + CoA [mitochondria] + H+ [mitochondria]
   Genes: Acot12

104. (No1)
   GTP + OAA + 5.144e-06 prot_Q9Z2V4 -> CO2 + GDP + PEP  (cytosol)
   Genes: Pck1

105. (arm)
   CDP + H+ + PEP -> pmet_MA-R04193  (cytosol)
   Genes: Pklr or Pkm

106. (No1)
   2.3501e-07 prot_P53657 + pmet_MA-R04193 -> CTP + pyruvate  (cytosol)
   Genes: Pklr

107. (No2)
   2.3501e-07 prot_P52480 + pmet_MA-R04193 -> CTP + pyruvate  (cytosol)
   Genes: Pkm

108. (No1)
   acetone + H+ + NADPH + O2 + 1.177e-05 prot_Q05421 -> H2O + hydroxyacetone + NADP+  (cytosol)
   Genes: Cyp2e1

109. (arm)
   H2O + lactaldehyde + NAD+ -> pmet_MA-R08506  (mitochondria)
   Genes: Aldh1b1 or Aldh2 or Aldh3a2 or Aldh7a1 or Aldh9a1

110. (No1)
   7.9365e-05 prot_Q9CZS1 [cytosol] + pmet_MA-R08506 [mitochondria] -> 2 H+ [mitochondria] + L-lactate [mitochondria] + NADH [mitochondria]
   Genes: Aldh1b1

111. (No2)
   7.9365e-05 prot_P47738 [cytosol] + pmet_MA-R08506 [mitochondria] -> 2 H+ [mitochondria] + L-lactate [mitochondria] + NADH [mitochondria]
   Genes: Aldh2

112. (No3)
   7.9365e-05 prot_P47740 [cytosol] + pmet_MA-R08506 [mitochondria] -> 2 H+ [mitochondria] + L-lactate [mitochondria] + NADH [mitochondria]
   Genes: Aldh3a2

113. (No4)
   7.9365e-05 prot_Q9DBF1 [cytosol] + pmet_MA-R08506 [mitochondria] -> 2 H+ [mitochondria] + L-lactate [mitochondria] + NADH [mitochondria]
   Genes: Aldh7a1

114. (No5)
   7.9365e-05 prot_Q9JLJ2 [cytosol] + pmet_MA-R08506 [mitochondria] -> 2 H+ [mitochondria] + L-lactate [mitochondria] + NADH [mitochondria]
   Genes: Aldh9a1

115. (arm)
   (R)-S-lactoylglutathione + H2O -> pmet_MA-R08511  (mitochondria)
   Genes: Hagh or Haghl

116. (No1)
   6.1728e-07 prot_Q99KB8 [cytosol] + pmet_MA-R08511 [mitochondria] -> D-lactate [mitochondria] + GSH [mitochondria] + H+ [mitochondria]
   Genes: Hagh

117. (No2)
   6.1728e-07 prot_Q9DB32 [cytosol] + pmet_MA-R08511 [mitochondria] -> D-lactate [mitochondria] + GSH [mitochondria] + H+ [mitochondria]
   Genes: Haghl

118. (No1)
   DHAP + 4.085e-05 prot_Q9JLZ3 -> methylglyoxal + Pi  (cytosol)
   Genes: Auh

119. Lactaldehyde Dehydrogenase, Mitochondrial (arm)
   H2O + NAD+ + D-lactaldehyde -> pmet_MA-R01474  (mitochondria)
   Genes: Aldh18a1 or Aldh1b1 or Aldh2 or Aldh4a1 or Aldh5a1 or Aldh6a1

120. Lactaldehyde Dehydrogenase, Mitochondrial (No1)
   1.4775e-05 prot_Q9Z110 [cytosol] + pmet_MA-R01474 [mitochondria] -> D-lactate [mitochondria] + 2 H+ [mitochondria] + NADH [mitochondria]
   Genes: Aldh18a1

121. Lactaldehyde Dehydrogenase, Mitochondrial (No2)
   7.9365e-05 prot_Q9CZS1 [cytosol] + pmet_MA-R01474 [mitochondria] -> D-lactate [mitochondria] + 2 H+ [mitochondria] + NADH [mitochondria]
   Genes: Aldh1b1

122. Lactaldehyde Dehydrogenase, Mitochondrial (No3)
   7.9365e-05 prot_P47738 [cytosol] + pmet_MA-R01474 [mitochondria] -> D-lactate [mitochondria] + 2 H+ [mitochondria] + NADH [mitochondria]
   Genes: Aldh2

123. Lactaldehyde Dehydrogenase, Mitochondrial (No4)
   1.4775e-05 prot_Q8CHT0 [cytosol] + pmet_MA-R01474 [mitochondria] -> D-lactate [mitochondria] + 2 H+ [mitochondria] + NADH [mitochondria]
   Genes: Aldh4a1

124. Lactaldehyde Dehydrogenase, Mitochondrial (No5)
   1.4775e-05 prot_Q8BWF0 [cytosol] + pmet_MA-R01474 [mitochondria] -> D-lactate [mitochondria] + 2 H+ [mitochondria] + NADH [mitochondria]
   Genes: Aldh5a1

125. Lactaldehyde Dehydrogenase, Mitochondrial (No6)
   1.4775e-05 prot_Q9EQ20 [cytosol] + pmet_MA-R01474 [mitochondria] -> D-lactate [mitochondria] + 2 H+ [mitochondria] + NADH [mitochondria]
   Genes: Aldh6a1

Subsystem: Pyruvate metabolism